# Cardiolipin Biosynthesis CL(12:0/a-13:0/18:2(9Z,11Z)/i-19:0) (SMP0191775)

Organism: Homo sapiens
Category: Metabolite Pathway / Metabolic

## Description
Cardiolipin (CL) is an important component of the inner mitochondrial membrane where it constitutes about 20% of the total lipid composition. It is essential for the optimal function of numerous enzymes that are involved in mitochondrial energy metabolism (Wikipedia). Cardiolipin biosynthesis occurs mainly in the mitochondria, but there also exists an alternative synthesis route for CDP-diacylglycerol that takes place in the endoplasmic reticulum. This second route may supplement this pathway. All membrane-localized enzymes are coloured dark green in the image. First, dihydroxyacetone phosphate (or glycerone phosphate) from glycolysis is used by the cytosolic enzyme glycerol-3-phosphate dehydrogenase [NAD(+)] to synthesize sn-glycerol 3-phosphate. Second, the mitochondrial outer membrane enzyme glycerol-3-phosphate acyltransferase esterifies an acyl-group to the sn-1 position of sn-glycerol 3-phosphate to form 1-acyl-sn-glycerol 3-phosphate (lysophosphatidic acid or LPA). Third, the enzyme 1-acyl-sn-glycerol-3-phosphate acyltransferase converts LPA into phosphatidic acid (PA or 1,2-diacyl-sn-glycerol 3-phosphate) by esterifying an acyl-group to the sn-2 position of the glycerol backbone. PA is then transferred to the inner mitochondrial membrane to continue cardiolipin synthesis. Fourth, magnesium-dependent phosphatidate cytidylyltransferase catalyzes the conversion of PA into CDP-diacylglycerol. Fifth, CDP-diacylglycerol--glycerol-3-phosphate 3-phosphatidyltransferase synthesizes phosphatidylglycerophosphate (PGP). Sixth, phosphatidylglycerophosphatase and protein-tyrosine phosphatase dephosphorylates PGP to form phosphatidylglycerol (PG). Last, cardiolipin synthase catalyzes the synthesis of cardiolipin by transferring a phosphatidyl group from a second CDP-diacylglycerol to PG. It requires a divalent metal cation cofactor.

## Proteins
Glycerol-3-phosphate dehydrogenase [NAD(+)], cytoplasmic (GPD1, P21695); 1-Acyl-sn-glycerol-3-phosphate acyltransferase epsilon (AGPAT5, Q9NUQ2); Phosphatidate cytidylyltransferase 2 (CDS2, O95674); CDP-diacylglycerol--glycerol-3-phosphate 3-phosphatidyltransferase, mitochondrial (PGS1, Q32NB8); Phosphatidylglycerophosphatase and protein-tyrosine phosphatase 1 (PTPMT1, Q8WUK0); Cardiolipin synthase (CRLS1, Q9UJA2); Glycerol-3-phosphate acyltransferase

## Genes in the diagram
GPAM

## Metabolites
Anteisotridecanoyl-CoA; CDP-DG(18:2(9Z,11Z)/i-19:0); Coenzyme A; Cytidine monophosphate; Cytidine triphosphate; Dihydroxyacetone phosphate; Glycerol 3-phosphate; Hydrogen Ion; Lauroyl-CoA; LysoPA(12:0/0:0); NAD; NADH; PG(16:0/16:0); Phosphate; Pyrophosphate; Water

## Reactions among these elements
1. Dihydroxyacetone phosphate + NADH => Glycerol 3-phosphate + NAD; enzyme: Glycerol-3-phosphate dehydrogenase [NAD(+)], cytoplasmic (GPD1)
2. Lauroyl-CoA + Glycerol 3-phosphate => Coenzyme A + LysoPA(12:0/0:0); enzyme: Glycerol-3-phosphate acyltransferase (GPAM), glycerol-3-phosphate acyltransferase

## References
PMID 16678169, PMID 21173190, PMID 22409430, PMID 16460752, PMID 24549054, PMID 7772607, PMID 14702039, PMID 17974005